KBase model GCF_000196135.1: Folate biosynthesis
Organism: Wolinella succinogenes DSM 1740
15 reactions and 9 genes.
The model file names no subsystems; reactions are grouped by the subsystem or pathway that their identifiers have in BiGG, VMH, KEGG or MetaCyc, so a group may be only a fragment of its pathway.

1. 5,6,7,8-tetrahydrobiopterin:NAD+ oxidoreductase (rxn01313_c0), EC 1.5.1.34, 1.6.99.7
   NADH + H+ + Dihydrobiopterin <-> NAD + Tetrahydrobiopterin  (cytosol)
   Genes: WS_RS07160 and WS_RS03485

2. 5,6,7,8-tetrahydrobiopterin:NADP+ oxidoreductase (rxn01314_c0), EC 1.5.1.34
   NADPH + H+ + Dihydrobiopterin <-> NADP + Tetrahydrobiopterin  (cytosol)
   Genes: WS_RS07160 and WS_RS03485

3. chorismate:L-glutamine aminotransferase (rxn01257_c0), EC 2.6.1.85
   L-Glutamine + Chorismate <-> L-Glutamate + ADC  (cytosol)
   Genes: WS_RS10230 or WS_RS10230 or WS_RS03340

4. 7,8-dihydropteroate:L-glutamate ligase (ADP-forming) (rxn01603_c0), EC 6.3.2.12, 6.3.2.17
   ATP + L-Glutamate + Dihydropteroate -> ADP + Phosphate + H+ + Dihydrofolate  (cytosol)
   Genes: WS_RS05945

5. Tetrahydrofolate:L-glutamate gamma-ligase (ADP-forming) (rxn00689_c0), EC 6.3.2.17
   ATP + L-Glutamate + Tetrahydrofolate -> ADP + Phosphate + H+ + THF-L-glutamate  (cytosol)
   Genes: WS_RS05945

6. 4-amino-4-deoxychorismate pyruvate-lyase (rxn03841_c0), EC 4.1.3.38
   ADC -> Pyruvate + H+ + ABEE  (cytosol)

7. 2-amino-4-hydroxy-6-hydroxymethyl-7,8-dihydropteridine-diphosphate:4-aminobenzoate 2-amino-4-hydroxydihydropteridine-6-methenyltransferase (rxn02201_c0), EC 2.5.1.15
   ABEE + 2-Amino-4-hydroxy-6-hydroxymethyl-7-8-dihydropteridinediphosphate -> PPi + H+ + Dihydropteroate  (cytosol)
   Genes: WS_RS08165

8. 2-amino-4-hydroxy-6-hydroxymethyl-7,8-dihydropteridine:4-aminobenzoate 2-amino-4-hydroxydihydropteridine-6-methenyltransferase (rxn02200_c0), EC 2.5.1.15
   ABEE + 6-hydroxymethyl dihydropterin <-> H2O + Dihydropteroate  (cytosol)
   Genes: WS_RS08165

9. GTP 8,9-hydrolase (rxn00302_c0), EC 3.5.4.16
   H2O + GTP -> Formamidopyrimidine nucleoside triphosphate  (cytosol)
   Genes: WS_RS05865

10. formamidopyrimidine nucleoside triphosphate amidohydrolase (rxn03419_c0), EC 3.5.4.16
   H2O + Formamidopyrimidine nucleoside triphosphate <-> Formate + H+ + 2,5-Diaminopyrimidine nucleoside triphosphate  (cytosol)
   Genes: WS_RS05865

11. 2,5-Diaminopyrimidine nucleoside triphosphate mutase (rxn03421_c0), EC 3.5.4.16
   2,5-Diaminopyrimidine nucleoside triphosphate <-> 2,5-Diamino-6-(5'-triphosphoryl-3',4'-trihydroxy-2'-oxopentyl)- amino-4-oxopyrimidine  (cytosol)
   Genes: WS_RS05865

12. 2-Amino-4-hydroxy-6-(erythro-1,2,3-trihydroxypropyl) dihydropteridine triphosphate hydrolase (rxn03174_c0), EC 3.5.4.16
   2,5-Diamino-6-(5'-triphosphoryl-3',4'-trihydroxy-2'-oxopentyl)- amino-4-oxopyrimidine -> H2O + 7,8-Dihydroneopterin 3'-triphosphate  (cytosol)
   Genes: WS_RS05865

13. 2-Amino-4-hydroxy-6-(erythro-1,2,3-trihydroxypropyl) dihydropteridine triphosphate phosphohydrolase (alkaline optimum) (rxn03167_c0), EC 3.1.3.1
   3 H2O + 7,8-Dihydroneopterin 3'-triphosphate -> 3 Phosphate + 3 H+ + Dihydroneopterin  (cytosol)

14. 2-amino-4-hydroxy-6-(D-erythro-1,2,3-trihydroxypropyl)-7,8-dihydropteridine glycolaldehyde-lyase (rxn02504_c0), EC 4.1.2.25
   Dihydroneopterin <-> Glycolaldehyde + 6-hydroxymethyl dihydropterin  (cytosol)
   Genes: WS_RS00030

15. ATP:2-amino-4-hydroxy-6-hydroxymethyl-7,8-dihydropteridine 6'-pyrophosphotransferase (rxn02503_c0), EC 2.7.6.3
   ATP + 6-hydroxymethyl dihydropterin <-> AMP + H+ + 2-Amino-4-hydroxy-6-hydroxymethyl-7-8-dihydropteridinediphosphate  (cytosol)
   Genes: WS_RS07740

Genes: WS_RS08165, WS_RS00030, WS_RS05865, WS_RS07740, WS_RS07160, WS_RS03485, WS_RS10230, WS_RS03340, WS_RS05945